TRANSPORT, NUCLEAR in an organism or community that the file does not name
Subsystem of Reduced_model_CF_ZeLa_P4_Bio146 (LewisLabUCSD/iCHO3K), a genome-scale metabolic model of an organism or community that the file does not name. It holds 34 reactions and 2 genes.

- atp c10h12n5o13p3 [cytosol] <=> atp c10h12n5o13p3 [nucleus]. ATP diffusion in nucleus, no gene assigned.
- biocyt c [cytosol] <=> biocyt c [nucleus]. biocytin transport, nuclear, no gene assigned.
- biotin [cytosol] <=> biotin [nucleus]. Biotin transport, nuclear, no gene assigned.
- cmp-n-acetylneuraminate [nucleus] => cmp-n-acetylneuraminate [cytosol]. CMP-Sia nuclear export, no gene assigned.
- ctp c9h12n3o14p3 [cytosol] <=> ctp c9h12n3o14p3 [nucleus]. CTP diffusion in nucleus, no gene assigned.
- datp c10h12n5o12p3 [cytosol] <=> datp c10h12n5o12p3 [nucleus]. dATP diffusion in nucleus, no gene assigned.
- dctp c9h12n3o13p3 [cytosol] <=> dctp c9h12n3o13p3 [nucleus]. dCTP diffusion in nucleus, no gene assigned.
- dgtp c10h12n5o13p3 [cytosol] <=> dgtp c10h12n5o13p3 [nucleus]. dGTP diffusion in nucleus, no gene assigned.
- didp; 2'-deoxyinosine-5'-diphosphate(3-) [cytosol] <=> didp; 2'-deoxyinosine-5'-diphosphate(3-) [nucleus]. dIDP nuclear transport, no gene assigned.
- ditp(4-) [cytosol] <=> ditp(4-) [nucleus]. dITP nuclear transport, no gene assigned.
- dtdp c10h13n2o11p2 [cytosol] <=> dtdp c10h13n2o11p2 [nucleus]. dTDP nuclear transport, no gene assigned.
- dudp c9h11n2o11p2 [cytosol] <=> dudp c9h11n2o11p2 [nucleus]. dUDP nuclear transport, no gene assigned.
- dump c9h11n2o8p [cytosol] <=> dump c9h11n2o8p [nucleus]. dUMP nuclear transport, no gene assigned.
- formate [cytosol] <=> formate [nucleus]. Formate transport, nuclear, no gene assigned.
- gtp c10h12n5o14p3 [cytosol] <=> gtp c10h12n5o14p3 [nucleus]. GTP diffusion in nucleus, no gene assigned.
- h2o [nucleus] <=> h2o [cytosol]. H2O transport, nuclear, no gene assigned.
- H+ + o2 + NADPH + 5,8,11,14,17-eicosapentenoic acid => h2o + NADP+ + 18r-hepe in the cytosol. Prostaglandin-Endoperoxide Synthase, encoded by Ptgs2 or Ptgs1.
- idp c10h11n4o11p2 [cytosol] <=> idp c10h11n4o11p2 [nucleus]. IDP nuclear transport, no gene assigned.
- itp c10h11n4o14p3 [cytosol] <=> itp c10h11n4o14p3 [nucleus]. ITP nuclear transport, no gene assigned.
- myo-inositol 1,3,4,5,6-pentakisphosphate(10-) [cytosol] <=> myo-inositol 1,3,4,5,6-pentakisphosphate(10-) [nucleus]. inositol 1,3,4,5,6-pentakisphosphate nuclear transport (diffusion), no gene assigned.
- Phytic acid [cytosol] <=> Phytic acid [nucleus]. inositol hexakisphosphate nuclear transport (diffusion), no gene assigned.
- NAD+ [nucleus] <=> NAD+ [cytosol]. NAD transport, nuclear through pores, no gene assigned.
- nmn c11h14n2o8p [cytosol] <=> nmn c11h14n2o8p [nucleus]. NMN transport, nuclear through pore, no gene assigned.
- peptidyl-l-lysine [extracellular space] <=> peptidyl-l-lysine [nucleus]. peptide (lysine) nuclear transport via diffusion, no gene assigned.
- phosphate [nucleus] <=> phosphate [cytosol]. phosphate transport, nuclear, no gene assigned.
- inorganic triphosphate [cytosol] <=> triphosphate(4-) [nucleus]. Inorganic triphosphate transport through nuclear pore, no gene assigned.
- sulfate [nucleus] <=> sulfate [cytosol]. SameRxns099, no gene assigned.
- h2o + amp c10h12n5o7p => phosphate + adenosine in the nucleus. SameRxns107, no gene assigned.
- NADPH [cytosol] => nadph(-4) [nucleus]. SameRxns163, no gene assigned.
- nadp(-3) [nucleus] => NADP+ [cytosol]. SameRxns164, no gene assigned.
- 3'-phosphoadenosine 5'-phosphosulfate; (2r,3s,4r,5r)-5-(6-amino-9h-purin-9-yl)-4-hydroxy-2-({[(sulfonatooxy)phosphinato]oxy}methyl)oxolan-3-yl phosphate [lysosome] <=> 3'-phosphoadenosine 5'-phosphosulfate; (2r,3s,4r,5r)-5-(6-amino-9h-purin-9-yl)-4-hydroxy-2-({[(sulfonatooxy)phosphinato]oxy}methyl)oxolan-3-yl phosphate [nucleus]. Transport of PAPS, nuclear, no gene assigned.
- DNA [cytosol] <=> DNA [nucleus]. HMR_8639, no gene assigned.
- tetrahydrobiopterin [nucleus] <=> tetrahydrobiopterin [cytosol]. HMR_9673, no gene assigned.
- n-acetylneuraminosyl-d-galactosyl-n-acetyl-d-galactosaminyl-(n-acetylneuraminosyl)-d-galactosyl-d-glucosylceramide dianion [cytosol] => n-acetylneuraminosyl-d-galactosyl-n-acetyl-d-galactosaminyl-(n-acetylneuraminosyl)-d-galactosyl-d-glucosylceramide dianion [nucleus]. Transport of Gd1A, no gene assigned.

Genes: Ptgs2, Ptgs1